One subsystem of B_bin.33 (SizheQiu/OralMicroIX), a genome-scale metabolic model of an organism or community that the file does not name: 3 reactions.
The model file names no subsystems; reactions are grouped by the subsystem or pathway that their identifiers have in BiGG, VMH, KEGG or MetaCyc, so a group may be only a fragment of its pathway.

- L-Malate + NAD+ ⇌ H+ + NADH + Oxaloacetate in the cytosol. Malate dehydrogenase (EC 1.1.1.299, 1.1.1.37), no gene assigned.
- L-Malate + Menaquinone 8 → Menaquinol 8 + Oxaloacetate in the cytosol. Malate dehydrogenase (menaquinone 8 as acceptor), no gene assigned.
- 2-Oxoglutarate + CoA + NAD+ → CO2 + NADH + Succinyl-CoA in the cytosol. 2-Oxogluterate dehydrogenase (EC 1.2.1.52, 1.2.4.2, 1.8.1.4, 2.3.1.61), no gene assigned.

Subsystem: Citric Acid Cycle